Valine, leucine and isoleucine degradation in an organism or community that the file does not name
Subsystem of ZS_bin_11_pep (JianfengLiu1/Biohydrogen_GEMs_iMeta), a genome-scale metabolic model of an organism or community that the file does not name. It holds 5 reactions and 4 genes.
The model file names no subsystems; reactions are grouped by the subsystem or pathway that their identifiers have in BiGG, VMH, KEGG or MetaCyc, so a group may be only a fragment of its pathway.

1. 2 Methylprop 2 enoyl CoA  2 Methylbut 2 enoyl CoA, EC 4.2.1.17
   Trans-2-Methylbut-2-enoyl-CoA + H2O → (S)-3-Hydroxy-2-methylbutyryl-CoA  (cytosol)
   Genes: ZS_bin_11_GM001030
   Rhea 31119, 31120; KEGG R04204; MetaNetX MNXR97894

2. 3 hydroxyacyl CoA dehydrogenase  2 Methylacetoacetyl CoA, EC 1.1.1.178, 1.1.1.35
   (S)-3-Hydroxy-2-methylbutyryl-CoA + NAD+ ⇌ 2-Methyl-3-acetoacetyl-CoA + H+ + NADH  (cytosol)
   Genes: ZS_bin_11_GM000654
   Rhea 13281, 13282; KEGG R04203; MetaNetX MNXR100550

3. 2-Methylacetyl-CoA thiolase, EC 2.3.1.16, 2.3.1.9
   2-Methyl-3-acetoacetyl-CoA + CoA → Acetyl-CoA + Propanoyl-CoA  (cytosol)
   Genes: ZS_bin_11_GM000530
   Rhea 30719, 30720; KEGG R00927; MetaNetX MNXR95195

4. 2-oxoisovalerate dehydrogenase (acylating; 4-methyl-2-oxopentaoate), EC 1.2.1.25
   4-Methyl-2-oxopentanoate + CoA + NAD+ ⇌ CO2 + Isovaleryl-CoA + NADH  (cytosol)
   Genes: ZS_bin_11_GM000482
   Rhea 25177, 25178; KEGG R01651; MetaNetX MNXR102172

5. 2-oxoisovalerate dehydrogenase (acylating; 3-methyl-2-oxobutanoate), EC 1.2.1.25
   3-Methyl-2-oxobutanoate + CoA + NAD+ → CO2 + Isobutyryl-CoA + NADH  (cytosol)
   Genes: ZS_bin_11_GM000482
   Rhea 13997, 13998; KEGG R01210; MetaNetX MNXR102173